One subsystem of Model Exported from COBRA Toolbox (emilpaulitz/PCM), a genome-scale metabolic model of an organism or community that the file does not name: 8 reactions and 5 genes.

1. 4-hydroxyphenylpyruvate:oxygen oxidoreductase (hydroxylating,decarboxylating); 1.13.11.27
   O2, oxygen + 3-(4-Hydroxyphenyl)pyruvate → CO2, carbon dioxide + Homogentisate  (chloroplast)
   Genes: AT1G06570
   Rhea 16189, 16190; KEGG R02521; MetaNetX MNXR94843

2. phytyl-diphosphate:homogentisate phytyltransferase (decarboxylating), EC 2.5.1.115
   [PR010401] Phytyl_diphosphate + Homogentisate → CO2, carbon dioxide + Diphosphate, Pyrophosphate + 2-Methyl-6-phytylquinol  (chloroplast)
   Genes: At2g18950
   Rhea 37975, 37976; KEGG R07500; MetaNetX MNXR145202
   Note: Imported from aragem model, gpr from Uniprot

3. S-adenosyl-L-methionine:2-methyl-6-phytyl-1,4-benzoquinol C3-methyltransferase, EC 2.1.1.295
   S-Adenosylmethionine + 2-Methyl-6-phytylquinol ⇌ Adenosylhomocysteine + H+, proton + 2,3-Dimethyl-5-phytylquinol  (chloroplast)
   Genes: At3g63410
   Rhea 37979, 37980; KEGG R07501; MetaNetX MNXR198492

4. rxn07339
   S-Adenosylmethionine + beta-Tocopherol ⇌ Adenosylhomocysteine + H+, proton + alpha-Tocopherol  (chloroplast)
   Genes: unknown gene
   KEGG R07508; MetaNetX MNXR111129
   Note: Enzyme not yet characterized but beta-tocopherol can be produced and alpha-tocopherol is the most active vitamin E

5. gamma-tocopherol lyase (decyclizing), EC 5.5.1.24
   2,3-Dimethyl-5-phytylquinol ⇌ gamma-Tocopherol  (chloroplast)
   Genes: At4g32770
   Rhea 37983, 37984; KEGG R07502; MetaNetX MNXR146509

6. S-adenosyl-L-methionine:gamma-tocopherol 5-O-methyltransferase, EC 2.1.1.95
   S-Adenosylmethionine + gamma-Tocopherol → Adenosylhomocysteine + H+, proton + alpha-Tocopherol  (chloroplast)
   Genes: At1g64970
   Rhea 24012, 24013; KEGG R07236; MetaNetX MNXR146572
   Note: Imported from aragem model, gpr from Uniprot

7. delta-tocopherol lyase (decyclizing), EC 5.5.1.24
   2-Methyl-6-phytylquinol ⇌ delta-Tocopherol  (chloroplast)
   Genes: At4g32770
   Rhea 37987, 37988; KEGG R07503; MetaNetX MNXR195590

8. S-adenosyl-L-methionine:delta-tocopherol 5-O-methyltransferase, EC 2.1.1.95
   S-Adenosylmethionine + delta-Tocopherol → Adenosylhomocysteine + H+, proton + beta-Tocopherol  (chloroplast)
   Genes: At1g64970
   Rhea 37991, 37992; KEGG R07504; MetaNetX MNXR188926
   Note: Imported from aragem model, gpr from Uniprot

Subsystem: MetaCyc:vitamin E biosynthesis (tocopherols)